Organism: Homo sapiens
Category: Metabolic

## Description
A triglyceride (TG, triacylglycerol, TAG, or triacylglyceride) is an ester derived from glycerol and three fatty acids. Triglycerides are the main constituents of body fat in humans and other animals, as well as vegetable fat. They are also present in the blood to enable the bidirectional transference of adipose fat and blood glucose from the liver, and are a major component of human skin oils. (Wikipedia) De novo biosynthesis of triglycerides is also known as the phosphatidic acid pathway, and it is mainly associated with the liver and adipose tissue. All membrane-localized enzymes are coloured dark green in the image. First, dihydroxyacetone phosphate (or glycerone phosphate) from glycolysis is used by the cytosolic enzyme glycerol-3-phosphate dehydrogenase [NAD(+)] to synthesize sn-glycerol 3-phosphate. Second, the mitochondrial outer membrane enzyme glycerol-3-phosphate acyltransferase esterifies an acyl-group to the sn-1 position of sn-glycerol 3-phosphate to form 1-acyl-sn-glycerol 3-phosphate (lysophosphatidic acid or LPA). The next three steps are localized to the endoplasmic reticulum membrane. The enzyme 1-acyl-sn-glycerol-3-phosphate acyltransferase converts LPA into phosphatidic acid (1,2-diacyl-sn-glycerol 3-phosphate) by esterifying an acyl-group to the sn-2 position of the glycerol backbone. Next, magnesium-dependent phosphatidate phosphatase catalyzes the conversion of phosphatidic acid into diacylglycerol. Last, the enzyme diacylglycerol O-acyltransferase synthesizes triacylglycerol from diacylglycerol and a fatty acyl-CoA.

## Reactions and transport
1. NADH + Dihydroxyacetone phosphate + Hydrogen Ion => NAD + Glycerol 3-phosphate; catalyst: Glycerol-3-phosphate dehydrogenase [NAD(+)], cytoplasmic (GPD1)
2. Docosanoyl-CoA + Glycerol 3-phosphate => Coenzyme A + LPA(22:0/0:0); catalyst: Glycerol-3-phosphate acyltransferase 1, mitochondrial (GPAM)
3. Docosanoyl-CoA + LPA(22:0/0:0) => Coenzyme A + PA(22:0/22:0); catalyst: 1-acyl-sn-glycerol-3-phosphate acyltransferase alpha (AGPAT1)
4. PA(22:0/22:0) + Water => DG(22:0/22:0/0:0) + Phosphate; catalyst: Phosphatidate phosphatase LPIN1 (LPIN1)
5. Palmityl-CoA + DG(22:0/22:0/0:0) => Coenzyme A + TG(22:0/22:0/16:0); catalyst: Diacylglycerol O-acyltransferase 1 (DGAT1)

## Linked pathways
Glycolysis via Dihydroxyacetone phosphate

## Proteins
Glycerol-3-phosphate acyltransferase 1, mitochondrial (GPAM, Q9HCL2); Glycerol-3-phosphate dehydrogenase [NAD(+)], cytoplasmic (GPD1, P21695); 1-acyl-sn-glycerol-3-phosphate acyltransferase alpha (AGPAT1, Q99943); Diacylglycerol O-acyltransferase 1 (DGAT1, O75907); Phosphatidate phosphatase LPIN1 (LPIN1, Q14693)

## Metabolites
Coenzyme A; DG(22:0/22:0/0:0); Dihydroxyacetone phosphate; Docosanoyl-CoA; Glycerol 3-phosphate; Hydrogen Ion; LPA(22:0/0:0); NAD; NADH; PA(22:0/22:0); Palmityl-CoA; Phosphate; TG(22:0/22:0/16:0); Water

## References
PMID 18238778, PMID 21873652, PMID 16214399, PMID 8944226, PMID 24549054, PMID 7772607, PMID 14702039, PMID 17974005

Pathway: De Novo Triacylglycerol Biosynthesis TG(22:0/22:0/16:0) (SMP0026502, PW027377)